Rectum.out.p_ctg.gfa.seq.fa.len.linear.fa.bin.721 (ParkinsonLab/ChickenGIT_modeling): L-proline biosynthesis I
Organism: an organism or community that the file does not name
3 reactions and 2 genes.

- ATP + L-Glutamate ⇌ ADP + L-Glutamyl 5-phosphate in the cytosol. ATP:L-glutamate 5-phosphotransferase (EC 2.7.2.11), encoded by sequence_2_45624_46412. KEGG R00239; MetaNetX MNXR100277.
- H+ + L-Glutamyl 5-phosphate + NADPH → Phosphate + NADP + L-Glutamate5-semialdehyde in the cytosol. L-glutamate-5-semialdehyde:NADP+ 5-oxidoreductase (phosphorylating) (EC 1.2.1.41), encoded by sequence_2_46511_47665. KEGG R03313; MetaNetX MNXR99896.
- NADPH + L-Glutamyl 1-phosphate → Phosphate + NADP + L-Glutamate1-semialdehyde in the cytosol. (S)-4-Amino-5-oxopentanoate:NADP+ 5-oxidoreductase (EC 1.2.1.41), encoded by sequence_2_46511_47665.

Genes: sequence_2_45624_46412, sequence_2_46511_47665